One subsystem of Gut microbiome atlas model msp_0844c, a genome-scale metabolic model of Campylobacter concisus 2 (metagenomic species pangenome msp_0844c): 15 reactions.
The model file names no subsystems; reactions are grouped by the subsystem or pathway that their identifiers have in BiGG, VMH, KEGG or MetaCyc, so a group may be only a fragment of its pathway.

1. glutathione:NADP+ oxidoreductase, EC 1.6.4.2, 1.8.1.7
   NADPH + H+ + Oxidized glutathione => NADP + 2 GSH  (cytosol)

2. glutathione hydralase (periplasmic), EC 2.3.2.2, 3.4.11.4
   H2O + GSH <=> L-Glutamate + Cys-Gly  (cytosol)

3. membrane alanyl aminopeptidase, EC 3.4.11.2, 3.4.11.1, 3.4.11.23, 3.4.13.3
   H2O + Cys-Gly <=> Glycine + L-Cysteine  (cytosol)

4. gamma-L-Glutamyl-L-cysteinyl-glycine:spermidine ligase (ADP-forming), EC 6.3.1.8, 6.3.1.9
   ATP + GSH + Spermidine => ADP + Phosphate + H+ + Glutathionylspermidine  (cytosol)

5. gamma-L-Glutamyl-L-cysteinyl-glycine:spermidine amidase, EC 3.5.1.-, 3.5.1.78
   H2O + Glutathionylspermidine <=> GSH + Spermidine  (cytosol)

6. Glutathionylspermidine:glutathione ligase (ADP-forming), EC 6.3.1.9
   ATP + GSH + Glutathionylspermidine => ADP + Phosphate + H+ + TSH  (cytosol)

7. glutathione:glutathionylspermidine amidase, EC 3.5.1.-
   H2O + TSH <=> GSH + Glutathionylspermidine  (cytosol)

8. glutathione:glutathionylaminopropylcadaverine amidase, EC 3.5.1.-
   H2O + Homotrypanothione <=> GSH + Glutathionylaminopropylcadaverine  (cytosol)

9. glutathione:spermine ligase (ADP-forming), EC 6.3.1.9
   ATP + GSH + Spermine => ADP + Phosphate + H+ + Glutathionylspermine  (cytosol)

10. glutathione:glutathionylspermine ligase (ADP-forming), EC 6.3.1.9
   ATP + GSH + Glutathionylspermine => ADP + Phosphate + H+ + Bis(glutathionyl)spermine  (cytosol)

11. glutathione:aminopropylcadaverine ligase (ADP-forming), EC 6.3.1.9
   ATP + GSH + Aminopropylcadaverine => ADP + Phosphate + H+ + Glutathionylaminopropylcadaverine  (cytosol)

12. glutathione:glutathionylaminopropylcadaverine ligase (ADP-forming), EC 6.3.1.9
   ATP + GSH + Glutathionylaminopropylcadaverine => ADP + Phosphate + H+ + Homotrypanothione  (cytosol)

13. 2'-deoxyribonucleoside-diphosphate:trypanothione-disulfide, EC 1.17.4.1
   TSH + Ribonucleoside diphosphate => H2O + TSST + 2'-Deoxyribonucleoside diphosphate  (cytosol)

14. 2'-deoxyribonucleoside-diphosphate:tryparedoxin-disulfide, EC 1.17.4.1
   H2O + 2'-Deoxyribonucleoside diphosphate + Tryparedoxin disulfide => 2 H+ + Ribonucleoside diphosphate + Tryparedoxin  (cytosol)

15. Isocitrate:NADP+ oxidoreductase (decarboxylating), EC 1.1.1.42
   NADP + Isocitrate => NADPH + CO2 + 2-Oxoglutarate  (cytosol)

Subsystem: Glutathione metabolism